One subsystem of lane122s000537_shovill (franciscozorrilla/soil_auxo), a genome-scale metabolic model of an organism or community that the file does not name: 3 reactions and 3 genes.
The model file names no subsystems; reactions are grouped by the subsystem or pathway that their identifiers have in BiGG, VMH, KEGG or MetaCyc, so a group may be only a fragment of its pathway.

- ATP + Deoxyadenosine → ADP + DAMP + H+ in the cytosol. Deoxyadenosine kinase (EC 2.7.1.145, 2.7.1.74, 2.7.1.76), encoded by contig00005_216.
- ATP + Deoxyguanosine → ADP + DGMP + H+ in the cytosol. Deoxyguanosine kinase (EC 2.7.1.113, 2.7.1.145, 2.7.1.74), encoded by contig00005_217.
- ATP + IDP ⇌ ADP + ITP in the cytosol. Nucleoside diphosphate kinase  ATPIDP (EC 2.7.4.6), encoded by contig00003_669.

Genes: contig00005_216, contig00005_217, contig00003_669

Subsystem: Purine metabolism